One subsystem of SRR9220652.asm1 (Gibbons-Lab/2021_microbiome_course_data), a genome-scale metabolic model of an organism or community that the file does not name: 13 reactions and 13 genes.
The model file names no subsystems; reactions are grouped by the subsystem or pathway that their identifiers have in BiGG, VMH, KEGG or MetaCyc, so a group may be only a fragment of its pathway.

reaction | equation | compartment | EC | gene rule | PMID
6-phospho-beta-galactosidase | H2O + Lactose-6-phosphate <-> D-Galactose 6-phosphate + Beta-D-Glucose | cytosol | - | k141_168_15 | -
ATP D-glucose 6-phosphotransferase | ATP + Beta-D-Glucose -> ADP + Beta D glucose 6 phosphate + H+ | cytosol | - | k141_109_2 | -
Alpha-D-Glucose 1-epimerase | D-Glucose <-> Beta-D-Glucose | cytosol | - | k141_95_55 | -
Arbutin 6-phosphate glucohydrolase | Arbutin 6-phosphate + H2O -> Beta D glucose 6 phosphate + Hydroquinone | cytosol | - | k141_168_33 | -
Acetolactate decarboxylase | (S)-2-Acetolactate + H+ -> R Acetoin + CO2 | cytosol | 4.1.1.5 | k141_9_9 | -
N-acetyl-D-mannosamine kinase | N-Acetyl-D-mannosamine + ATP -> N-Acetyl-D-mannosamine 6-phosphate + ADP + H+ | cytosol | - | k141_82_32 | -
Gluconokinase | ATP + D-Gluconate -> 6-Phospho-D-gluconate + ADP + H+ | cytosol | - | k141_87_18 | -
Hexokinase (D-glucose:ATP) | ATP + D-Glucose -> ADP + D-Glucose 6-phosphate + H+ | cytosol | - | k141_109_2 | -
Hexokinase (D-fructose:ATP) | ATP + D-Fructose -> ADP + D-Fructose 6-phosphate + H+ | cytosol | - | k141_178_31 | -
NAD synthase (nh3) | ATP + Deamino-NAD+ + Ammonium -> AMP + NAD+ + Diphosphate + H+ | cytosol | - | k141_57_10 | -
Phosphoglycolate phosphatase | 2-Phosphoglycolate + H2O -> Glycolate + Phosphate | cytosol | - | k141_111_27 or k141_68_47 | -
Ribokinase reversible | ATP + D-Ribose -> ADP + Alpha-D-Ribose 5-phosphate + H+ | cytosol | - | k141_178_31 | -
Tagatose-6-phosphate kinase | ATP + D-Tagatose 6-phosphate -> ADP + D-Tagatose 1,6-biphosphate + H+ | cytosol | - | k141_147_20 and k141_147_21 | -

Subsystem: Carbohydrate Metabolism